One subsystem of Lactobacillus delbrueckii subsp. delbrueckii DSM 20074 = JCM 1012 (Tjmoutinho/Lactobacillus), a genome-scale metabolic model of Lactobacillus delbrueckii subsp. delbrueckii DSM 20074 = JCM 1012: 8 reactions and 10 genes.
The model file names no subsystems; reactions are grouped by the subsystem or pathway that their identifiers have in BiGG, VMH, KEGG or MetaCyc, so a group may be only a fragment of its pathway.

1. alpha,alpha-Trehalose:orthophosphate beta-D-glucosyltransferase, EC 2.4.1.64
   Phosphate + TRHL <-> D-Glucose + beta-D-Glucose 1-phosphate  (cytosol)
   Genes: 1423823_._3_._peg_._1171 or 1423823_._3_._peg_._1172

2. Maltose:phosphate 1-beta-D-glucosyltransferase, EC 2.4.1.8
   Phosphate + Maltose <-> D-Glucose + beta-D-Glucose 1-phosphate  (cytosol)
   Genes: 1423823_._3_._peg_._1171 or 1423823_._3_._peg_._1172

3. Maltodextrin glucosidase (maltotriose), EC 2.4.1.8, 3.2.1.20
   H2O + Amylotriose <-> D-Glucose + Maltose  (cytosol)
   Genes: 1423823_._3_._peg_._1174

4. maltose glucohydrolase, EC 3.2.1.20
   H2O + Maltose -> 2 D-Glucose  (cytosol)
   Genes: 1423823_._3_._peg_._1174 or 1423823_._3_._peg_._1164

5. beta-D-Glucose 1-phosphate 1,6-phosphomutase, EC 5.4.2.6
   beta-D-Glucose 1-phosphate <-> beta-D-Glucose 6-phosphate  (cytosol)
   Genes: 1423823_._3_._peg_._1169 or 1423823_._3_._peg_._1169

6. Maltose-6'-phosphate 6-phosphoglucohydrolase, EC 3.2.1.122
   H2O + maltose-6-phosphate -> D-Glucose + D-glucose-6-phosphate  (cytosol)
   Genes: 1423823_._3_._peg_._865

7. sucrose:phosphate alpha-D-glucosyltransferase, EC 2.4.1.7
   Phosphate + Sucrose <-> D-Fructose + Glucose-1-phosphate  (cytosol)
   Genes: 1423823_._3_._peg_._1588 or 1423823_._3_._peg_._1589

8. 3-phospho-D-glyceroyl-phosphate:alpha-D-glucose-1-phosphate 6-phosphotransferase, EC 2.7.1.106
   H+ + Glucose-1-phosphate + 1,3-Bisphospho-D-glycerate <-> 3-Phosphoglycerate + alpha-D-glucose-1,6-biphosphate  (cytosol)
   Genes: 1423823_._3_._peg_._369 or 1423823_._3_._peg_._560

Genes: 1423823_._3_._peg_._1174, 1423823_._3_._peg_._1164, 1423823_._3_._peg_._1171, 1423823_._3_._peg_._1172, 1423823_._3_._peg_._369, 1423823_._3_._peg_._560, 1423823_._3_._peg_._1169, 1423823_._3_._peg_._865, 1423823_._3_._peg_._1588, 1423823_._3_._peg_._1589

Subsystem: Starch and sucrose metabolism